v4.1.2 (JBiaggi/GECKO): Inositol phosphate metabolism
Organism: Yarrowia lipolytica
54 reactions and 18 genes.

1. myo-inositol-1-phosphate synthase (y000758), EC 5.5.1.4
   1.6829 prot_Q6CFS3 + D-glucose 6-phosphate -> 1D-myo-inositol 1-phosphate  (cytoplasm)
   Genes: YALI0B04312g
   Note: Reaction included due to orthology and bidirectional BLAST with S. cerevisiae gene, added by getModelFromHomology

2. myo-inositol 1-phosphatase (y000757), EC 3.1.3.25
   3.71582 prot_Q6CAB0 + 1D-myo-inositol 1-phosphate + H2O -> myo-inositol + phosphate  (cytoplasm)
   Genes: YALI0D04378g
   Evidence: PMID 10844654
   KEGG R01185
   Note: Reaction included due to orthology and bidirectional BLAST with S. cerevisiae gene, added by getModelFromHomology

3. phosphatidylinositol 4-kinase (y000867), EC 2.7.1.67
   1-phosphatidyl-1D-myo-inositol [nucleus] + 10.8442 prot_Q6CFY9 [cytoplasm] + ATP [nucleus] -> 1-phosphatidyl-1D-myo-inositol 4-phosphate [nucleus] + ADP [nucleus] + H+ [nucleus]
   Genes: YALI0B02376g
   Note: Reaction included due to bidirectional BLAST with S. cerevisiae gene, collapsed lipid metabolism

4. phosphatidylinositol-4-phosphate 5-kinase (y000876)
   1-phosphatidyl-1D-myo-inositol 4-phosphate [nucleus] + 1.57001 prot_Q6C0L8 [cytoplasm] + ATP [nucleus] -> 1-phosphatidyl-1D-myo-inositol 4,5-bisphosphate [nucleus] + ADP [nucleus] + H+ [nucleus]
   Genes: YALI0F23573g
   Note: Reaction included due to bidirectional BLAST with S. cerevisiae gene, collapsed lipid metabolism

5. PI 4,5-P2 phospholipase C (y103090), EC 3.1.4.11
   1-phosphatidyl-1D-myo-inositol 4,5-bisphosphate [nucleus] + 0.0343943 prot_Q6CD33 [cytoplasm] + H2O [nucleus] -> diglyceride [nucleus] + 1D-myo-inositol 1,4,5-trisphosphate [nucleus] + H+ [nucleus]
   Genes: YALI0C04180g
   Evidence: PMID 17382260
   Note: Reaction included due to bidirectional BLAST with S. cerevisiae gene, collapsed lipid metabolism

6. inositol-1,4,5-triphosphate 6-kinase, nucleus (y000574), EC 2.7.1.151
   222.194 prot_Q6CF09 [cytoplasm] + 1D-myo-inositol 1,4,5-trisphosphate [nucleus] + ATP [nucleus] + H+ [nucleus] -> 1D-myo-inositol 1,4,5,6-tetrakisphosphate [nucleus] + ADP [nucleus]
   Genes: YALI0B11286g
   Evidence: PMID 11956213
   KEGG R05800
   Note: Reaction included due to orthology with S. cerevisiae gene, added by getModelFromHomology

7. inositol-1,4,5,6- tetrakisphosphate 3-kinase, nucleus (y000573), EC 2.7.1.151
   225.407 prot_Q6CF09 [cytoplasm] + 1D-myo-inositol 1,4,5,6-tetrakisphosphate [nucleus] + ATP [nucleus] + H+ [nucleus] -> ADP [nucleus] + myo-inositol 1,3,4,5,6-pentakisphosphate [nucleus]
   Genes: YALI0B11286g
   Evidence: PMID 11956213
   KEGG R05801
   Note: Reaction included due to orthology with S. cerevisiae gene, added by getModelFromHomology

8. inositol-1,3,4,5,6-pentakisphosphate 2-kinase (y000571), EC 2.7.1.158
   0.293203 prot_Q6C6Q7 [cytoplasm] + ATP [nucleus] + H+ [nucleus] + myo-inositol 1,3,4,5,6-pentakisphosphate [nucleus] -> ADP [nucleus] + myo-inositol hexakisphosphate [nucleus]
   Genes: YALI0E07161g
   Evidence: PMID 10960485
   KEGG R05202
   Note: Reaction curated in iYali4.0

9. inositol-1,4,5-trisphosphate 3-kinase, nucleus (y000575), EC 2.7.1.151
   222.194 prot_Q6CF09 [cytoplasm] + 1D-myo-inositol 1,4,5-trisphosphate [nucleus] + ATP [nucleus] + H+ [nucleus] -> 1D-myo-inositol 1,3,4,5-tetrakisphosphate [nucleus] + ADP [nucleus]
   Genes: YALI0B11286g
   Evidence: PMID 11956213
   KEGG R03433
   Note: Reaction included due to orthology with S. cerevisiae gene, added by getModelFromHomology

10. inositol-1,3,4,5-triphosphate 6-kinase, nucleus (y000572), EC 2.7.1.151
   230.65 prot_Q6CF09 [cytoplasm] + 1D-myo-inositol 1,3,4,5-tetrakisphosphate [nucleus] + ATP [nucleus] + H+ [nucleus] -> ADP [nucleus] + myo-inositol 1,3,4,5,6-pentakisphosphate [nucleus]
   Genes: YALI0B11286g
   Evidence: PMID 11956213
   Note: Reaction included due to orthology with S. cerevisiae gene, added by getModelFromHomology

11. phosphatidylinositol 3-kinase (y000923_EXP_1), EC 2.7.1.137
   1-phosphatidyl-1D-myo-inositol [vacuolar membrane] + 32.8126 prot_Q6C299 [cytoplasm] + ATP [vacuolar membrane] -> 1-phosphatidyl-1D-myo-inositol 3-phosphate [vacuolar membrane] + H+ [vacuolar membrane] + ADP [vacuolar membrane]
   Genes: YALI0F09559g
   Note: Reaction included due to bidirectional BLAST with S. cerevisiae gene, collapsed lipid metabolism

12. 1-phosphatidylinositol-3-phosphate 5-kinase (y000010), EC 2.7.1.150
   1-phosphatidyl-1D-myo-inositol 3-phosphate [vacuolar membrane] + 33.3825 prot_Q6C473 [cytoplasm] + ATP [vacuolar membrane] -> 1-phosphatidyl-1D-myo-inositol 3,5-bisphosphate [vacuolar membrane] + H+ [vacuolar membrane] + ADP [vacuolar membrane]
   Genes: YALI0E29161g
   Note: Reaction included due to bidirectional BLAST with S. cerevisiae gene, collapsed lipid metabolism

13. phosphatidylinositol 3-kinase (y000923_EXP_2), EC 2.7.1.137
   1-phosphatidyl-1D-myo-inositol [vacuolar membrane] + 258234 prot_Q6C3L7 [cytoplasm] + ATP [vacuolar membrane] -> 1-phosphatidyl-1D-myo-inositol 3-phosphate [vacuolar membrane] + H+ [vacuolar membrane] + ADP [vacuolar membrane]
   Genes: YALI0E33774g
   Note: Reaction included due to bidirectional BLAST with S. cerevisiae gene, collapsed lipid metabolism

14. phosphatidylinositol 4-kinase (y001059), EC 2.7.1.67
   1-phosphatidyl-1D-myo-inositol [vacuolar membrane] + 8.65694 prot_Q6CI19 [cytoplasm] + ATP [vacuolar membrane] -> 1-phosphatidyl-1D-myo-inositol 4-phosphate [vacuolar membrane] + H+ [vacuolar membrane] + ADP [vacuolar membrane]
   Genes: YALI0A02453g
   Note: Reaction included due to bidirectional BLAST with S. cerevisiae gene, collapsed lipid metabolism

15. PI 4,5-P2 phospholipase C (y103082), EC 3.1.4.11
   1-phosphatidyl-1D-myo-inositol 4,5-bisphosphate + 0.0343943 prot_Q6CD33 + H2O -> diglyceride + H+ + 1D-myo-inositol 1,4,5-trisphosphate  (cytoplasm)
   Genes: YALI0C04180g
   Evidence: PMID 17382260
   Note: Reaction included due to bidirectional BLAST with S. cerevisiae gene, collapsed lipid metabolism

16. PI 3-P phosphatase (y103128), EC 3.1.3.-
   1-phosphatidyl-1D-myo-inositol 3-phosphate [endoplasmic reticulum membrane] + 6.22319 prot_Q6CA45 [cytoplasm] + H2O [endoplasmic reticulum membrane] -> 1-phosphatidyl-1D-myo-inositol [endoplasmic reticulum membrane] + phosphate [endoplasmic reticulum membrane]
   Genes: YALI0D05995g
   Evidence: PMID 22345606
   Note: Reaction included due to bidirectional BLAST with S. cerevisiae gene, collapsed lipid metabolism

17. PI 3-P phosphatase (y103136), EC 3.1.3.-
   1-phosphatidyl-1D-myo-inositol 3-phosphate [Golgi membrane] + 6.22319 prot_Q6CA45 [cytoplasm] + H2O [Golgi membrane] -> 1-phosphatidyl-1D-myo-inositol [Golgi membrane] + phosphate [Golgi membrane]
   Genes: YALI0D05995g
   Evidence: PMID 22345606
   Note: Reaction included due to bidirectional BLAST with S. cerevisiae gene, collapsed lipid metabolism

18. inositolphosphotransferase (y000576), EC 4.6.1.13
   1-phosphatidyl-1D-myo-inositol [Golgi membrane] + 1.89715 prot_Q6C5P1 [cytoplasm] + mannosylinositol phosphorylceramide A (C24) [Golgi] -> diglyceride [Golgi membrane] + inositol phosphomannosylinositol phosphoceramide A (C24) [Golgi]
   Genes: YALI0E16434g
   Note: Reaction included due to bidirectional BLAST with S. cerevisiae gene, collapsed lipid metabolism

19. inositolphosphotransferase (y000577), EC 4.6.1.13
   1-phosphatidyl-1D-myo-inositol [Golgi membrane] + 1.92625 prot_Q6C5P1 [cytoplasm] + mannosylinositol phosphorylceramide A (C26) [Golgi] -> diglyceride [Golgi membrane] + inositol phosphomannosylinositol phosphoceramide A (C26) [Golgi]
   Genes: YALI0E16434g
   Note: Reaction included due to bidirectional BLAST with S. cerevisiae gene, collapsed lipid metabolism

20. inositolphosphotransferase (y000578), EC 4.6.1.13
   1-phosphatidyl-1D-myo-inositol [Golgi membrane] + 1.83669 prot_Q6C5P1 [cytoplasm] + mannosylinositol phosphorylceramide B' (C24) [Golgi] -> diglyceride [Golgi membrane] + inositol phosphomannosylinositol phosphoceramide B' (C24) [Golgi]
   Genes: YALI0E16434g
   Note: Reaction included due to bidirectional BLAST with S. cerevisiae gene, collapsed lipid metabolism

21. inositolphosphotransferase (y000579), EC 4.6.1.13
   1-phosphatidyl-1D-myo-inositol [Golgi membrane] + 1.86851 prot_Q6C5P1 [cytoplasm] + mannosylinositol phosphorylceramide B' (C26) [Golgi] -> diglyceride [Golgi membrane] + inositol phosphomannosylinositol phosphoceramide B' (C26) [Golgi]
   Genes: YALI0E16434g
   Note: Reaction included due to bidirectional BLAST with S. cerevisiae gene, collapsed lipid metabolism

22. inositolphosphotransferase (y000580), EC 4.6.1.13
   1-phosphatidyl-1D-myo-inositol [Golgi membrane] + 1.87954 prot_Q6C5P1 [cytoplasm] + mannosylinositol phosphorylceramide B (C24) [Golgi] -> diglyceride [Golgi membrane] + inositol phosphomannosylinositol phosphoceramide B (C24) [Golgi]
   Genes: YALI0E16434g
   Note: Reaction included due to bidirectional BLAST with S. cerevisiae gene, collapsed lipid metabolism

23. inositolphosphotransferase (y000581), EC 4.6.1.13
   1-phosphatidyl-1D-myo-inositol [Golgi membrane] + 1.90934 prot_Q6C5P1 [cytoplasm] + mannosylinositol phosphorylceramide B (C26) [Golgi] -> diglyceride [Golgi membrane] + inositol phosphomannosylinositol phosphoceramide B (C26) [Golgi]
   Genes: YALI0E16434g
   Note: Reaction included due to bidirectional BLAST with S. cerevisiae gene, collapsed lipid metabolism

24. inositolphosphotransferase (y000582), EC 4.6.1.13
   1-phosphatidyl-1D-myo-inositol [Golgi membrane] + 1.81439 prot_Q6C5P1 [cytoplasm] + mannosylinositol phosphorylceramide C (C24) [Golgi] -> diglyceride [Golgi membrane] + inositol phosphomannosylinositol phosphoceramide C (C24) [Golgi]
   Genes: YALI0E16434g
   Note: Reaction included due to bidirectional BLAST with S. cerevisiae gene, collapsed lipid metabolism

25. inositolphosphotransferase (y000583), EC 4.6.1.13
   1-phosphatidyl-1D-myo-inositol [Golgi membrane] + 1.84705 prot_Q6C5P1 [cytoplasm] + mannosylinositol phosphorylceramide C (C26) [Golgi] -> diglyceride [Golgi membrane] + inositol phosphomannosylinositol phosphoceramide C (C26) [Golgi]
   Genes: YALI0E16434g
   Note: Reaction included due to bidirectional BLAST with S. cerevisiae gene, collapsed lipid metabolism

26. inositolphosphotransferase (y000584), EC 4.6.1.13
   1-phosphatidyl-1D-myo-inositol [Golgi membrane] + 1.84488 prot_Q6C5P1 [cytoplasm] + mannosylinositol phosphorylceramide D (C24) [Golgi] -> diglyceride [Golgi membrane] + inositol phosphomannosylinositol phosphoceramide D (C24) [Golgi]
   Genes: YALI0E16434g
   Note: Reaction included due to bidirectional BLAST with S. cerevisiae gene, collapsed lipid metabolism

27. inositolphosphotransferase (y000585), EC 4.6.1.13
   1-phosphatidyl-1D-myo-inositol [Golgi membrane] + 1.87597 prot_Q6C5P1 [cytoplasm] + mannosylinositol phosphorylceramide D (C26) [Golgi] -> diglyceride [Golgi membrane] + inositol phosphomannosylinositol phosphoceramide D (C26) [Golgi]
   Genes: YALI0E16434g
   Note: Reaction included due to bidirectional BLAST with S. cerevisiae gene, collapsed lipid metabolism

28. IPC synthase (y000586), EC 4.6.1.13
   ceramide-2'-(C24) [Golgi] + 1-phosphatidyl-1D-myo-inositol [Golgi membrane] + 0.0080988 prot_Q6C5P1 [cytoplasm] -> diglyceride [Golgi membrane] + inositol-P-ceramide B'-(C24) [Golgi]
   Genes: YALI0E16434g
   Note: Reaction included due to bidirectional BLAST with S. cerevisiae gene, collapsed lipid metabolism

29. IPC synthase (y000587), EC 4.6.1.13
   ceramide-2'-(C26) [Golgi] + 1-phosphatidyl-1D-myo-inositol [Golgi membrane] + 0.0080988 prot_Q6C5P1 [cytoplasm] -> diglyceride [Golgi membrane] + inositol-P-ceramide B'-(C26) [Golgi]
   Genes: YALI0E16434g
   Note: Reaction included due to bidirectional BLAST with S. cerevisiae gene, collapsed lipid metabolism

30. IPC synthase (y000588), EC 4.6.1.13
   ceramide-3-(C24) [Golgi] + 1-phosphatidyl-1D-myo-inositol [Golgi membrane] + 0.0080988 prot_Q6C5P1 [cytoplasm] -> diglyceride [Golgi membrane] + inositol-P-ceramide C-(C24) [Golgi]
   Genes: YALI0E16434g
   Note: Reaction included due to bidirectional BLAST with S. cerevisiae gene, collapsed lipid metabolism

31. IPC synthase (y000589), EC 4.6.1.13
   ceramide-3-(C26) [Golgi] + 1-phosphatidyl-1D-myo-inositol [Golgi membrane] + 0.0080988 prot_Q6C5P1 [cytoplasm] -> diglyceride [Golgi membrane] + inositol-P-ceramide C-(C26) [Golgi]
   Genes: YALI0E16434g
   Note: Reaction included due to bidirectional BLAST with S. cerevisiae gene, collapsed lipid metabolism

32. IPC synthase (y000590), EC 4.6.1.13
   ceramide-1-(C24) [Golgi] + 1-phosphatidyl-1D-myo-inositol [Golgi membrane] + 0.0080988 prot_Q6C5P1 [cytoplasm] -> diglyceride [Golgi membrane] + inositol-P-ceramide A-(C24) [Golgi]
   Genes: YALI0E16434g
   Note: Reaction included due to bidirectional BLAST with S. cerevisiae gene, collapsed lipid metabolism

33. IPC synthase (y000591), EC 4.6.1.13
   ceramide-1-(C26) [Golgi] + 1-phosphatidyl-1D-myo-inositol [Golgi membrane] + 0.0080988 prot_Q6C5P1 [cytoplasm] -> diglyceride [Golgi membrane] + inositol-P-ceramide A-(C26) [Golgi]
   Genes: YALI0E16434g
   Note: Reaction included due to bidirectional BLAST with S. cerevisiae gene, collapsed lipid metabolism

34. IPC synthase (y000592), EC 4.6.1.13
   ceramide-2-(C24) [Golgi] + 1-phosphatidyl-1D-myo-inositol [Golgi membrane] + 0.0080988 prot_Q6C5P1 [cytoplasm] -> diglyceride [Golgi membrane] + inositol-P-ceramide B-(C24) [Golgi]
   Genes: YALI0E16434g
   Note: Reaction included due to bidirectional BLAST with S. cerevisiae gene, collapsed lipid metabolism

35. IPC synthase (y000593), EC 4.6.1.13
   ceramide-2-(C26) [Golgi] + 1-phosphatidyl-1D-myo-inositol [Golgi membrane] + 0.0080988 prot_Q6C5P1 [cytoplasm] -> diglyceride [Golgi membrane] + inositol-P-ceramide B-(C26) [Golgi]
   Genes: YALI0E16434g
   Note: Reaction included due to bidirectional BLAST with S. cerevisiae gene, collapsed lipid metabolism

36. IPC synthase (y000594), EC 4.6.1.13
   ceramide-4-(C24) [Golgi] + 1-phosphatidyl-1D-myo-inositol [Golgi membrane] + 0.0080988 prot_Q6C5P1 [cytoplasm] -> diglyceride [Golgi membrane] + inositol-P-ceramide D-(C24) [Golgi]
   Genes: YALI0E16434g
   Note: Reaction included due to bidirectional BLAST with S. cerevisiae gene, collapsed lipid metabolism

37. IPC synthase (y000595), EC 4.6.1.13
   ceramide-4-(C26) [Golgi] + 1-phosphatidyl-1D-myo-inositol [Golgi membrane] + 0.0080988 prot_Q6C5P1 [cytoplasm] -> diglyceride [Golgi membrane] + inositol-P-ceramide D-(C26) [Golgi]
   Genes: YALI0E16434g
   Note: Reaction included due to bidirectional BLAST with S. cerevisiae gene, collapsed lipid metabolism

38. phosphatidylinositol 4-kinase (y000866), EC 2.7.1.67
   1-phosphatidyl-1D-myo-inositol [Golgi membrane] + 2.20427 prot_Q6C5U1 [cytoplasm] + 10.8442 prot_Q6CFY9 [cytoplasm] + ATP [Golgi membrane] -> 1-phosphatidyl-1D-myo-inositol 4-phosphate [Golgi membrane] + H+ [Golgi membrane] + ADP [Golgi membrane]
   Genes: YALI0E15180g and YALI0B02376g
   Note: Reaction included due to bidirectional BLAST with S. cerevisiae gene, collapsed lipid metabolism

39. PI 4-P phosphatase (y103168), EC 3.1.3.-
   1-phosphatidyl-1D-myo-inositol 4-phosphate [Golgi membrane] + 7.00183 prot_Q6CA45 [cytoplasm] + H2O [Golgi membrane] -> 1-phosphatidyl-1D-myo-inositol [Golgi membrane] + phosphate [Golgi membrane]
   Genes: YALI0D05995g
   Evidence: PMID 22345606
   Note: Reaction included due to bidirectional BLAST with S. cerevisiae gene, collapsed lipid metabolism

40. PI 3,5-P2 phosphatase (y103176), EC 3.1.3.-, 3.1.3.36
   1-phosphatidyl-1D-myo-inositol 3,5-bisphosphate [cell envelope] + 2.9876 prot_Q6CA28 [cytoplasm] + H2O [cell envelope] -> 1-phosphatidyl-1D-myo-inositol 3-phosphate [cell envelope] + phosphate [cell envelope]
   Genes: YALI0D06413g
   Evidence: PMID 22345606
   Note: Reaction included due to bidirectional BLAST with S. cerevisiae gene, collapsed lipid metabolism

41. PI 3-P phosphatase (y103112), EC 3.1.3.-, 3.1.3.36
   1-phosphatidyl-1D-myo-inositol 3-phosphate [cell envelope] + 12.3645 prot_Q6CA28 [cytoplasm] + H2O [cell envelope] -> 1-phosphatidyl-1D-myo-inositol [cell envelope] + phosphate [cell envelope]
   Genes: YALI0D06413g
   Evidence: PMID 22345606
   Note: Reaction included due to bidirectional BLAST with S. cerevisiae gene, collapsed lipid metabolism

42. phosphatidylinositol 4-kinase (y001246_EXP_1), EC 2.7.1.67
   1-phosphatidyl-1D-myo-inositol [cell envelope] + 20.7828 prot_Q6C4B9 [cytoplasm] + ATP [cell envelope] -> 1-phosphatidyl-1D-myo-inositol 4-phosphate [cell envelope] + H+ [cell envelope] + ADP [cell envelope]
   Genes: YALI0E28153g
   Note: Reaction included due to bidirectional BLAST with S. cerevisiae gene, collapsed lipid metabolism

43. phosphatidylinositol-4-phosphate 5-kinase (y001247)
   1-phosphatidyl-1D-myo-inositol 4-phosphate [cell envelope] + 1.57001 prot_Q6C0L8 [cytoplasm] + ATP [cell envelope] -> 1-phosphatidyl-1D-myo-inositol 4,5-bisphosphate [cell envelope] + H+ [cell envelope] + ADP [cell envelope]
   Genes: YALI0F23573g
   Note: Reaction included due to bidirectional BLAST with S. cerevisiae gene, collapsed lipid metabolism

44. PI 4,5-P2 phosphatase (y103192), EC 3.1.3.-, 3.1.3.36
   1-phosphatidyl-1D-myo-inositol 4,5-bisphosphate [cell envelope] + 2.9876 prot_Q6CA28 [cytoplasm] + H2O [cell envelope] -> 1-phosphatidyl-1D-myo-inositol 4-phosphate [cell envelope] + phosphate [cell envelope]
   Genes: YALI0D06413g
   Evidence: PMID 22345606
   Note: Reaction included due to bidirectional BLAST with S. cerevisiae gene, collapsed lipid metabolism

45. PI 4-P phosphatase (y103144), EC 3.1.3.-, 3.1.3.36
   1-phosphatidyl-1D-myo-inositol 4-phosphate [cell envelope] + 16.4392 prot_Q6CA28 [cytoplasm] + H2O [cell envelope] -> 1-phosphatidyl-1D-myo-inositol [cell envelope] + phosphate [cell envelope]
   Genes: YALI0D06413g
   Evidence: PMID 22345606
   Note: Reaction included due to bidirectional BLAST with S. cerevisiae gene, collapsed lipid metabolism

46. phosphatidylinositol 4-kinase (y001246_EXP_2), EC 2.7.1.67
   1-phosphatidyl-1D-myo-inositol [cell envelope] + 8.65694 prot_Q6CI19 [cytoplasm] + ATP [cell envelope] -> 1-phosphatidyl-1D-myo-inositol 4-phosphate [cell envelope] + H+ [cell envelope] + ADP [cell envelope]
   Genes: YALI0A02453g
   Note: Reaction included due to bidirectional BLAST with S. cerevisiae gene, collapsed lipid metabolism

47. PI 3,5-P2 phosphatase (y103184), EC 3.1.3.-, 3.1.3.36
   1-phosphatidyl-1D-myo-inositol 3,5-bisphosphate + 2.9876 prot_Q6CA28 + H2O -> 1-phosphatidyl-1D-myo-inositol 3-phosphate + phosphate  (cytoplasm)
   Genes: YALI0D06413g
   Evidence: PMID 22345606
   Note: Reaction included due to bidirectional BLAST with S. cerevisiae gene, collapsed lipid metabolism

48. PI 3-P phosphatase (y103120), EC 3.1.3.-, 3.1.3.36, 3.1.3.64
   1-phosphatidyl-1D-myo-inositol 3-phosphate + 12.3645 prot_Q6CA28 + H2O -> 1-phosphatidyl-1D-myo-inositol + phosphate  (cytoplasm)
   Genes: YALI0D06413g
   Evidence: PMID 22345606
   Note: Reaction included due to bidirectional BLAST with S. cerevisiae gene, collapsed lipid metabolism

49. PI 4,5-P2 phosphatase (y103200), EC 3.1.3.-, 3.1.3.36
   1-phosphatidyl-1D-myo-inositol 4,5-bisphosphate + 2.9876 prot_Q6CA28 + H2O -> 1-phosphatidyl-1D-myo-inositol 4-phosphate + phosphate  (cytoplasm)
   Genes: YALI0D06413g
   Evidence: PMID 22345606
   Note: Reaction included due to bidirectional BLAST with S. cerevisiae gene, collapsed lipid metabolism

50. PI 4-P phosphatase (y103152), EC 3.1.3.-, 3.1.3.36
   1-phosphatidyl-1D-myo-inositol 4-phosphate + 16.4392 prot_Q6CA28 + H2O -> 1-phosphatidyl-1D-myo-inositol + phosphate  (cytoplasm)
   Genes: YALI0D06413g
   Evidence: PMID 22345606
   Note: Reaction included due to bidirectional BLAST with S. cerevisiae gene, collapsed lipid metabolism

51. PI 4,5-P2 phosphatase (y103208), EC 3.1.3.36
   1-phosphatidyl-1D-myo-inositol 4,5-bisphosphate [endoplasmic reticulum membrane] + 0.775181 prot_Q6C1Z2 [cytoplasm] + H2O [endoplasmic reticulum membrane] -> 1-phosphatidyl-1D-myo-inositol 4-phosphate [endoplasmic reticulum membrane] + phosphate [endoplasmic reticulum membrane]
   Genes: YALI0F12177g
   Evidence: PMID 22345606
   Note: Reaction included due to bidirectional BLAST with S. cerevisiae gene, collapsed lipid metabolism

52. PI 4-P phosphatase (y103160), EC 3.1.3.-
   1-phosphatidyl-1D-myo-inositol 4-phosphate [endoplasmic reticulum membrane] + 7.00183 prot_Q6CA45 [cytoplasm] + H2O [endoplasmic reticulum membrane] -> 1-phosphatidyl-1D-myo-inositol [endoplasmic reticulum membrane] + phosphate [endoplasmic reticulum membrane]
   Genes: YALI0D05995g
   Evidence: PMID 22345606
   Note: Reaction included due to bidirectional BLAST with S. cerevisiae gene, collapsed lipid metabolism

53. triose-phosphate isomerase (y001054), EC 5.3.1.1
   0.0148944 prot_Q6C2T9 + dihydroxyacetone phosphate -> glyceraldehyde 3-phosphate  (cytoplasm)
   Genes: YALI0F05214g
   Evidence: PMID 6759603
   Note: Reaction included due to orthology and bidirectional BLAST with S. cerevisiae gene, added by getModelFromHomology

54. triose-phosphate isomerase (reversible) (y001054_REV), EC 5.3.1.1
   0.182849 prot_Q6C2T9 + glyceraldehyde 3-phosphate -> dihydroxyacetone phosphate  (cytoplasm)
   Genes: YALI0F05214g
   Evidence: PMID 6759603
   Note: Reaction included due to orthology and bidirectional BLAST with S. cerevisiae gene, added by getModelFromHomology